One subsystem of 747.973 (emmamglass/PATHGENN), a genome-scale metabolic model of Pasteurella multocida: 3 reactions and 4 genes.
The model file names no subsystems; reactions are grouped by the subsystem or pathway that their identifiers have in BiGG, VMH, KEGG or MetaCyc, so a group may be only a fragment of its pathway.

1. rxn07486, EC 2.7.1.69
   L-Ascorbate + Protein N-pros-phosphohistidine <=> L-Ascorbate 6-phosphate + Protein histidine  (cytosol)
   Genes: pdag:4362423_00125 or pdag:4362423_00126

2. L-ascorbate 6-phosphate lactonase, EC 3.1.1.-
   L-Ascorbate 6-phosphate + H2O <=> 3-keto-L-gulonate-6-phosphate  (cytosol)
   Genes: pdag:4362423_00124

3. L-Gulono-1,4-lactone lactonohydrolase, EC 3.1.1.17, 3.1.1.25
   L-Gulonolactone + H2O <=> Gulonate + H+  (cytosol)
   Genes: pdag:4362423_01633

Subsystem: Ascorbate and aldarate metabolism